Glycerophospholipid metabolism in Enterococcus phoeniculicola ATCC BAA-412
Subsystem of AGORA 1.03 Enterococcus phoeniculicola ATCC BAA-412, a genome-scale metabolic model of Enterococcus phoeniculicola ATCC BAA-412. It holds 156 reactions and 23 genes.

- 14-methyl-hexa-decanoyl-ACP + Coenzyme A <=> acyl carrier protein + fa12coa,Anteiso-C17:0 CoA Anteisoheptadecanoyl-CoA in the cytosol. 14-methyl-hexa-decanoyl-ACP[acyl-carrier-protein] transferase, encoded by g.30366.CDS.3292.
- 2-methylbutanoyl-CoA(4-) + acyl carrier protein <=> 2-methylbutanoyl-ACP,2-methylbutyryl-ACP + Coenzyme A in the cytosol. 2-methylbutanoyl-CoA[acyl-carrier-protein] transferase, encoded by g.30366.CDS.3292.
- 12-methyl-tetra-decanoyl-ACP + Coenzyme A <=> acyl carrier protein + fa4coa,Anteiso-C15:0 CoA Anteisopentadecanoyl-CoA in the cytosol. 12-methyl-tetra-decanoyl-ACP[acyl-carrier-protein] transferase, encoded by g.30366.CDS.3292.
- acyl carrier protein + isobutyryl-CoA(4-) <=> 2-methylpropionyl-ACP,isobutyryl-ACP + Coenzyme A in the cytosol. 2-methylpropionyl-CoA[acyl-carrier-protein] transferase, encoded by g.30366.CDS.3292.
- 14-methyl-pentadecanoyl-ACP + Coenzyme A <=> acyl carrier protein + fa6coa,Iso-C16:0 CoA Isohexadecanoyl-CoA in the cytosol. 14-methyl-pentadecanoyl-ACP[acyl-carrier-protein] transferase, encoded by g.30366.CDS.3292.
- 15-methyl-hexa-decanoyl-ACP + Coenzyme A <=> acyl carrier protein + fa11coa, Iso-C17:0 CoA Isoheptadecanoyl-CoA in the cytosol. 15-methyl-hexa-decanoyl-ACP[acyl-carrier-protein] transferase, encoded by g.30366.CDS.3292.
- 13-methyl-tetra-decanoyl-ACP + Coenzyme A <=> acyl carrier protein + fa3coa,Iso-C15:0 CoA Isopentadecanoyl-CoA in the cytosol. 13-methyl-tetra-decanoyl-ACP[acyl-carrier-protein] transferase, encoded by g.30366.CDS.3292.
- 12-methyl-tridecanoyl-ACP + Coenzyme A <=> acyl carrier protein + fa1coa,Iso-C14:0 CoA Isotetradecanoyl-CoA in the cytosol. 12-methyl-tridecanoyl-ACP[acyl-carrier-protein] transferase, encoded by g.30366.CDS.3292.
- acyl carrier protein + Isovaleryl-CoA <=> 3-methylbutanoyl-ACP,isovaleryl-ACP + Coenzyme A in the cytosol. 3-methylbutanoyl-CoA[acyl-carrier-protein] transferase, encoded by g.30366.CDS.3292.
- Coenzyme A + Palmitoyl-ACP (n-C16:0ACP) <=> acyl carrier protein + Palmitoyl-CoA (n-C16:0CoA) in the cytosol. hexadecanoyl-ACP[acyl-carrier-protein] transferase, encoded by g.30366.CDS.3292.
- Coenzyme A + Octadecanoyl-ACP (n-C18:0ACP) <=> acyl carrier protein + Stearoyl-CoA (n-C18:0CoA) in the cytosol. stearyl-ACP[acyl-carrier-protein] transferase, encoded by g.30366.CDS.3292.
- Coenzyme A + Myristoyl-ACP (n-C14:0ACP) <=> acyl carrier protein + Tetradecanoyl-CoA (n-C14:0CoA) in the cytosol. tetradecanoyl-ACP[acyl-carrier-protein] transferase, encoded by g.30366.CDS.3292.
- 1-tetradecanoyl-sn-glycerol 3-phosphate + Tetradecanoyl-CoA (n-C14:0CoA) => Coenzyme A + 1,2-ditetradecanoyl-sn-glycerol 3-phosphate in the cytosol. myristoyl-1-acylglycerol-3-phosphate O-acyltransferase, encoded by g.30366.CDS.2470.
- CTP + proton + 1,2-ditetradecanoyl-sn-glycerol 3-phosphate => CDP-1,2-ditetradecanoylglycerol + Diphosphate in the cytosol. CDP-diacylglycerol synthetase (n-C14:0) (EC 2.7.7.41), encoded by g.30366.CDS.3322.
- CDP-1,2-ditetradecanoylglycerol + Glycerol 3-phosphate => CMP + proton + Phosphatidylglycerophosphate (ditetradecanoyl, n-C14:0) in the cytosol. Phosphatidylglycerol synthase (n-C14:0), encoded by g.30366.CDS.3569.
- 1-octadecanoyl-sn-glycerol 3-phosphate + Stearoyl-CoA (n-C18:0CoA) => Coenzyme A + 1,2-dioctadecanoyl-sn-glycerol 3-phosphate in the cytosol. stearoyl-1-acylglycerol-3-phosphate O-acyltransferase, encoded by g.30366.CDS.2470.
- CTP + proton + 1,2-dioctadecanoyl-sn-glycerol 3-phosphate => CDP-1,2-dioctadecanoylglycerol + Diphosphate in the cytosol. CDP-diacylglycerol synthetase (n-C18:0) (EC 2.7.7.41), encoded by g.30366.CDS.3322.
- CDP-1,2-dioctadecanoylglycerol + Glycerol 3-phosphate => CMP + proton + Phosphatidylglycerophosphate (dioctadecanoyl, n-C18:0) in the cytosol. Phosphatidylglycerol synthase (n-C18:0) (EC 2.7.8.5), encoded by g.30366.CDS.3569.
- Water + Phosphatidylglycerophosphate (dioctadecanoyl, n-C18:0) => Phosphatidylglycerol (dioctadecanoyl, n-C18:0) + hydrogenphosphate in the cytosol. phosphatidylglycerol phosphate phosphatase (n-C18:0) (EC 3.1.3.27), encoded by unknown gene.
- 2 Phosphatidylglycerol (dioctadecanoyl, n-C18:0) <=> cardiolipin (tetraoctadecanoyl, n-C18:0) + Glycerol in the cytosol. stearoyl-cardiolipin synthase, encoded by g.30366.CDS.1686 or g.30366.CDS.1937.
- 2 Phosphatidylglycerol (ditetradecanoyl, n-C14:0) <=> cardiolipin (tetratetradecanoyl, n-C14:0) + Glycerol in the cytosol. myristoyl-cardiolipin synthase, encoded by g.30366.CDS.1686 or g.30366.CDS.1937.
- 2 Phosphatidylglycerol (dihexadecanoyl, n-C16:0) <=> cardiolipin (tetrahexadecanoyl, n-C16:0) + Glycerol in the cytosol. palmitoyl-cardiolipin synthase, encoded by g.30366.CDS.1686 or g.30366.CDS.1937.
- 2 Phosphatidylglycerol (12-methyl-tetradecanoyl, anteiso-C15) <=> cardiolipin (12-methyl-tetradecanoyl, anteiso-C15) + Glycerol in the cytosol. anteisopentadecanoyl-cardiolipin synthase, encoded by g.30366.CDS.1937 or g.30366.CDS.1686.
- 2 Phosphatidylglycerol (14-methyl-hexadecanoyl, anteiso-C17) <=> cardiolipin (14-methyl-hexadecanoyl, anteiso-C17) + Glycerol in the cytosol. anteisoheptadecanoyl-cardiolipin synthase, encoded by g.30366.CDS.1686 or g.30366.CDS.1937.
- 2 Phosphatidylglycerol (12-methyltridecanoyl, iso-C14) <=> cardiolipin (12-methyl-tridecanoyl, iso-C14) + Glycerol in the cytosol. isotetradecanoyl-cardiolipin synthase, encoded by g.30366.CDS.1686 or g.30366.CDS.1937.
- 2 Phosphatidylglycerol (13-methyltetradecanoyl, iso-C15) <=> cardiolipin (13-methyl-tetradecanoyl, iso-C15) + Glycerol in the cytosol. isopentadecanoyl-cardiolipin synthase, encoded by g.30366.CDS.1937 or g.30366.CDS.1686.
- 2 Phosphatidylglycerol (14-methylpentadecanoyl, iso-C16) <=> cardiolipin (14-methyl-pentadecanoyl, iso-C16) + Glycerol in the cytosol. isohexadecanoyl-cardiolipin synthase, encoded by g.30366.CDS.1937 or g.30366.CDS.1686.
- 2 Phosphatidylglycerol (15-methyl-hexadecanoyl, iso-C17) <=> cardiolipin (15-methyl-hexadecanoyl, iso-C17) + Glycerol in the cytosol. isoheptadecanoyl-cardiolipin synthase, encoded by g.30366.CDS.1686 or g.30366.CDS.1937.
- Glycerol + Nicotinamide adenine dinucleotide => glycerone + proton + Nicotinamide adenine dinucleotide - reduced in the cytosol. Glycerol dehydrogenase (EC 1.1.1.6), encoded by (g.30366.CDS.525 or g.30366.CDS.2907 or g.30366.CDS.2908) or (g.30366.CDS.2908 or g.30366.CDS.525 or g.30366.CDS.2907).
- ATP + Glycerol => ADP + Glycerol 3-phosphate + proton in the cytosol. Glycerol Kinase (EC 2.7.1.30), encoded by g.30366.CDS.95 or g.30366.CDS.2990.
- Dodecanoyl-ACP (n-C12:0ACP) + Glycerol 3-phosphate => 1-acyl-sn-glycerol 3-phosphate(2-) + acyl carrier protein in the cytosol. glycerol-3-phosphate acyltransferase (C12:0) (EC 2.3.1.15), encoded by g.30366.CDS.2594 and g.30366.CDS.1720.
- 1-acyl-sn-glycerol 3-phosphate(2-) + Dodecanoyl-ACP (n-C12:0ACP) => acyl carrier protein + 1,2-didodecanoyl-sn-glycerol 3-phosphate in the cytosol. 1-tetradecanoyl-sn-glycerol 3-phosphate O-acyltransferase (n-C12:0) (EC 2.3.1.51), encoded by g.30366.CDS.2470.
- CTP + proton + 1,2-didodecanoyl-sn-glycerol 3-phosphate => CDP-1,2-didodecanoylglycerol + Diphosphate in the cytosol. CDP-diacylglycerol synthetase (n-C12:0) (EC 2.7.7.41), encoded by g.30366.CDS.3322.
- CDP-1,2-didodecanoylglycerol + Glycerol 3-phosphate => CMP + proton + Phosphatidylglycerophosphate (didodecanoyl, n-C12:0) in the cytosol. Phosphatidylglycerol synthase (n-C12:0) (EC 2.7.8.5), encoded by g.30366.CDS.3569.
- 1-acyl-sn-glycerol 3-phosphate(2-) + Water => laurate + Glycerol 3-phosphate + proton in the cytosol. Lysophospholipase L1 (2-acylglycerophosphotidate, n-C12:0), encoded by g.30366.CDS.2882.
- Glycerol 3-phosphate + Myristoyl-ACP (n-C14:0ACP) => 1-tetradecanoyl-sn-glycerol 3-phosphate + acyl carrier protein in the cytosol. glycerol-3-phosphate acyltransferase (C14:0) (EC 2.3.1.15), encoded by g.30366.CDS.2594 and g.30366.CDS.1720.
- 1-tetradecanoyl-sn-glycerol 3-phosphate + Myristoyl-ACP (n-C14:0ACP) => acyl carrier protein + 1,2-ditetradecanoyl-sn-glycerol 3-phosphate in the cytosol. 1-tetradecanoyl-sn-glycerol 3-phosphate O-acyltransferase (n-C14:0) (EC 2.3.1.51), encoded by g.30366.CDS.2470.
- 1-tetradecanoyl-sn-glycerol 3-phosphate + Water => Glycerol 3-phosphate + proton + tetradecanoate (n-C14:0) in the cytosol. Lysophospholipase L1 (2-acylglycerophosphotidate, n-C14:0), encoded by g.30366.CDS.2882.
- Glycerol 3-phosphate + cis-tetradec-7-enoyl-[acyl-carrier protein] (n-C14:1) => 1-tetradec-7-enoyl-sn-glycerol 3-phosphate + acyl carrier protein in the cytosol. glycerol-3-phosphate acyltransferase (C14:1) (EC 2.3.1.15), encoded by g.30366.CDS.1720 and g.30366.CDS.2594.
- 1-tetradec-7-enoyl-sn-glycerol 3-phosphate + cis-tetradec-7-enoyl-[acyl-carrier protein] (n-C14:1) => acyl carrier protein + 1,2-ditetradec-7-enoyl-sn-glycerol 3-phosphate in the cytosol. 1-tetradec-7-enoyl-sn-glycerol 3-phosphate O-acyltransferase (n-C14:1) (EC 2.3.1.51), encoded by g.30366.CDS.2470.
- CTP + proton + 1,2-ditetradec-7-enoyl-sn-glycerol 3-phosphate => CDP-1,2-ditetradec-7-enoylglycerol + Diphosphate in the cytosol. CDP-diacylglycerol synthetase (n-C14:1) (EC 2.7.7.41), encoded by g.30366.CDS.3322.
- CDP-1,2-ditetradec-7-enoylglycerol + Glycerol 3-phosphate => CMP + proton + Phosphatidylglycerophosphate (ditetradec-7-enoyl, n-C14:1) in the cytosol. Phosphatidylglycerol synthase (n-C14:1), encoded by g.30366.CDS.3569.
- 1-tetradec-7-enoyl-sn-glycerol 3-phosphate + Water => Glycerol 3-phosphate + proton + tetradecenoate (n-C14:1) in the cytosol. Lysophospholipase L1 (2-acylglycerophosphotidate, n-C14:1), encoded by g.30366.CDS.2882.
- Glycerol 3-phosphate + Palmitoyl-ACP (n-C16:0ACP) => 1-hexadecanoyl-sn-glycerol 3-phosphate + acyl carrier protein in the cytosol. glycerol-3-phosphate acyltransferase (C16:0) (EC 2.3.1.15), encoded by g.30366.CDS.2594 and g.30366.CDS.1720.
- 1-hexadecanoyl-sn-glycerol 3-phosphate + Palmitoyl-CoA (n-C16:0CoA) => Coenzyme A + 1,2-dihexadecanoyl-sn-glycerol 3-phosphate in the cytosol. palmitoyl-1-acylglycerol-3-phosphate O-acyltransferase, encoded by g.30366.CDS.2470.
- CTP + proton + 1,2-dihexadecanoyl-sn-glycerol 3-phosphate => CDP-1,2-dihexadecanoylglycerol + Diphosphate in the cytosol. CDP-diacylglycerol synthetase (n-C16:0) (EC 2.7.7.41), encoded by g.30366.CDS.3322.
- CDP-1,2-dihexadecanoylglycerol + Glycerol 3-phosphate => CMP + proton + Phosphatidylglycerophosphate (dihexadecanoyl, n-C16:0) in the cytosol. Phosphatidylglycerol synthase (n-C16:0) (EC 2.7.8.5), encoded by g.30366.CDS.3569.
- 1-hexadecanoyl-sn-glycerol 3-phosphate + Palmitoyl-ACP (n-C16:0ACP) => acyl carrier protein + 1,2-dihexadecanoyl-sn-glycerol 3-phosphate in the cytosol. 1-hexadecanoyl-sn-glycerol 3-phosphate O-acyltransferase (n-C16:0) (EC 2.3.1.51), encoded by g.30366.CDS.2470.
- 1-hexadecanoyl-sn-glycerol 3-phosphate + Water => Glycerol 3-phosphate + proton + Hexadecanoate (n-C16:0) in the cytosol. Lysophospholipase L1 (2-acylglycerophosphotidate, n-C16:0), encoded by g.30366.CDS.2882.
- Glycerol 3-phosphate + cis-hexadec-9-enoyl-[acyl-carrier protein] (n-C16:1) => 1-hexadec-9-enoyl-sn-glycerol 3-phosphate + acyl carrier protein in the cytosol. glycerol-3-phosphate acyltransferase (C16:1) (EC 2.3.1.15), encoded by g.30366.CDS.2594 and g.30366.CDS.1720.
- 1-hexadec-9-enoyl-sn-glycerol 3-phosphate + cis-hexadec-9-enoyl-[acyl-carrier protein] (n-C16:1) => acyl carrier protein + 1,2-dihexadec-9-enoyl-sn-glycerol 3-phosphate in the cytosol. 1-hexadec-7-enoyl-sn-glycerol 3-phosphate O-acyltransferase (n-C16:1) (EC 2.3.1.51), encoded by g.30366.CDS.2470.
- CTP + proton + 1,2-dihexadec-9-enoyl-sn-glycerol 3-phosphate => CDP-1,2-dihexadec-9-enoylglycerol + Diphosphate in the cytosol. CDP-diacylglycerol synthetase (n-C16:1) (EC 2.7.7.41), encoded by g.30366.CDS.3322.
- CDP-1,2-dihexadec-9-enoylglycerol + Glycerol 3-phosphate => CMP + proton + Phosphatidylglycerophosphate (dihexadec-9-enoyl, n-C16:1) in the cytosol. Phosphatidylglycerol synthase (n-C16:1) (EC 2.7.8.5), encoded by g.30366.CDS.3569.
- 1-hexadec-9-enoyl-sn-glycerol 3-phosphate + Water => Glycerol 3-phosphate + proton + Hexadecenoate (n-C16:1) in the cytosol. Lysophospholipase L1 (2-acylglycerophosphotidate, n-C16:1), encoded by g.30366.CDS.2882.
- Glycerol 3-phosphate + Octadecanoyl-ACP (n-C18:0ACP) => 1-octadecanoyl-sn-glycerol 3-phosphate + acyl carrier protein in the cytosol. glycerol-3-phosphate acyltransferase (C18:0) (EC 2.3.1.15), encoded by g.30366.CDS.2594 and g.30366.CDS.1720.
- 1-octadecanoyl-sn-glycerol 3-phosphate + Octadecanoyl-ACP (n-C18:0ACP) => acyl carrier protein + 1,2-dioctadecanoyl-sn-glycerol 3-phosphate in the cytosol. 1-octadecanoyl-sn-glycerol 3-phosphate O-acyltransferase (n-C18:0) (EC 2.3.1.51), encoded by g.30366.CDS.2470.
- 1-octadecanoyl-sn-glycerol 3-phosphate + Water => Glycerol 3-phosphate + proton + octadecanoate (n-C18:0) in the cytosol. Lysophospholipase L1 (2-acylglycerophosphotidate, n-C18:0), encoded by g.30366.CDS.2882.
- Glycerol 3-phosphate + cis-octadec-11-enoyl-[acyl-carrier protein] (n-C18:1) => 1-octadec-11-enoyl-sn-glycerol 3-phosphate + acyl carrier protein in the cytosol. glycerol-3-phosphate acyltransferase (C18:1) (EC 2.3.1.15), encoded by g.30366.CDS.1720 and g.30366.CDS.2594.
- 1-octadec-11-enoyl-sn-glycerol 3-phosphate + cis-octadec-11-enoyl-[acyl-carrier protein] (n-C18:1) => acyl carrier protein + 1,2-dioctadec-11-enoyl-sn-glycerol 3-phosphate in the cytosol. 1-octadec-7-enoyl-sn-glycerol 3-phosphate O-acyltransferase (n-C18:1) (EC 2.3.1.51), encoded by g.30366.CDS.2470.
- CTP + proton + 1,2-dioctadec-11-enoyl-sn-glycerol 3-phosphate => CDP-1,2-dioctadec-11-enoylglycerol + Diphosphate in the cytosol. CDP-diacylglycerol synthetase (n-C18:1) (EC 2.7.7.41), encoded by g.30366.CDS.3322.
- CDP-1,2-dioctadec-11-enoylglycerol + Glycerol 3-phosphate => CMP + proton + Phosphatidylglycerophosphate (dioctadec-11-enoyl, n-C18:1) in the cytosol. Phosphatidylglycerol synthase (n-C18:1) (EC 2.7.8.5), encoded by g.30366.CDS.3569.
- 1-octadec-11-enoyl-sn-glycerol 3-phosphate + Water => Glycerol 3-phosphate + proton + octadecenoate (n-C18:1) in the cytosol. Lysophospholipase L1 (2-acylglycerophosphotidate, n-C18:1), encoded by g.30366.CDS.2882.
- fa4coa,Anteiso-C15:0 CoA Anteisopentadecanoyl-CoA + Glycerol 3-phosphate + proton => 1-anteisopentadecanoyl-sn-glycerol 3-phosphate (12-methyl-tetradecanoyl, anteiso-C15) + Coenzyme A in the cytosol. anteisopentadecanoyl-glycerol-3-phosphate O-acyltransferase, encoded by g.30366.CDS.1720 and g.30366.CDS.2594.
- 1-anteisopentadecanoyl-sn-glycerol 3-phosphate (12-methyl-tetradecanoyl, anteiso-C15) + fa4coa,Anteiso-C15:0 CoA Anteisopentadecanoyl-CoA => Coenzyme A + proton + 1,2-dianteisopentadecanoyl-sn-glycerol 3-phosphate (12-methyl-tetradecanoyl, anteiso-C15) in the cytosol. anteisopentadecanoyl-1-acylglycerol-3-phosphate O-acyltransferase, encoded by g.30366.CDS.2470.
- CTP + proton + 1,2-dianteisopentadecanoyl-sn-glycerol 3-phosphate (12-methyl-tetradecanoyl, anteiso-C15) => CDP-1,2-dianteisopentadecanoylglycerol (12-methyl-tetradecanoyl, anteiso-C15) + Diphosphate in the cytosol. anteisopentadecanoyl-phosphatidate cytidylyltransferase, encoded by g.30366.CDS.3322.
- CDP-1,2-dianteisopentadecanoylglycerol (12-methyl-tetradecanoyl, anteiso-C15) + Glycerol 3-phosphate => CMP + proton + Phosphatidylglycerophosphate (12-methyl-tetradecanoyl, anteiso-C15) in the cytosol. anteisopentadecanoyl-CDPdiacylglycerolsn-glycerol-3-phosphate 3-phosphatidyltransferase, encoded by g.30366.CDS.3569.
- fa12coa,Anteiso-C17:0 CoA Anteisoheptadecanoyl-CoA + Glycerol 3-phosphate => 1-anteisoheptadecanoyl-sn-glycerol 3-phosphate (14-methyl-hexadecanoyl, anteiso-C17) + Coenzyme A in the cytosol. anteisoheptadecanoyl-glycerol-3-phosphate O-acyltransferase, encoded by g.30366.CDS.2594 and g.30366.CDS.1720.
- 1-anteisoheptadecanoyl-sn-glycerol 3-phosphate (14-methyl-hexadecanoyl, anteiso-C17) + fa12coa,Anteiso-C17:0 CoA Anteisoheptadecanoyl-CoA => Coenzyme A + 1,2-dianteisoheptadecanoyl-sn-glycerol 3-phosphate (14-methyl-hexadecanoyl, anteiso-C17) in the cytosol. anteisoheptadecanoyl-1-acylglycerol-3-phosphate O-acyltransferase, encoded by g.30366.CDS.2470.
- CTP + proton + 1,2-dianteisoheptadecanoyl-sn-glycerol 3-phosphate (14-methyl-hexadecanoyl, anteiso-C17) => CDP-1,2-dianteisoheptadecanoylglycerol (14-methyl-hexadecanoyl, anteiso-C17) + Diphosphate in the cytosol. anteisoheptadecanoyl-phosphatidate cytidylyltransferase, encoded by g.30366.CDS.3322.
- CDP-1,2-dianteisoheptadecanoylglycerol (14-methyl-hexadecanoyl, anteiso-C17) + Glycerol 3-phosphate => CMP + proton + Phosphatidylglycerophosphate (14-methyl-hexadecanoyl, anteiso-C17) in the cytosol. anteisoheptadecanoyl-CDPdiacylglycerolsn-glycerol-3-phosphate 3-phosphatidyltransferase, encoded by g.30366.CDS.3569.
- Water + Phosphatidylglycerophosphate (14-methyl-hexadecanoyl, anteiso-C17) => Phosphatidylglycerol (14-methyl-hexadecanoyl, anteiso-C17) + hydrogenphosphate in the cytosol. anteisoheptadecanoyl-Phosphatidylglycerophosphate phosphohydrolase, encoded by unknown gene.
- CDP-1,2-dianteisoheptadecanoylglycerol (14-methyl-hexadecanoyl, anteiso-C17) + L-serine => CMP + proton + Phosphatidylserine (14-methyl-hexadecanoyl, anteiso-C17) in the cytosol. anteisoheptadecanoyl-CDPdiacylglycerol-serine O-phosphatidyltransferase, encoded by unknown gene.
- proton + Phosphatidylserine (14-methyl-hexadecanoyl, anteiso-C17) => carbon dioxide + Phosphatidylethanolamine (14-methyl-hexadecanoyl, anteiso-C17) in the cytosol. anteisoheptadecanoyl-phosphatidylserine decarboxylase, encoded by unknown gene.
- Water + 1,2-dianteisoheptadecanoyl-sn-glycerol 3-phosphate (14-methyl-hexadecanoyl, anteiso-C17) => 1,2-Dianteisoheptadecanoyl-sn-glycerol + hydrogenphosphate in the cytosol. anteisoheptadecanoyl-phosphatidic acid phosphatase, no gene assigned.
- 1,2-Dianteisoheptadecanoyl-sn-glycerol + UDPglucose <=> proton + Monoglucosyl-1,2 dianteisoheptadecanoylglycerol + UDP in the cytosol. anteisoheptadecanoyl-UDP-glucosyltransferase (monoglucosyl), encoded by unknown gene.
- Monoglucosyl-1,2 dianteisoheptadecanoylglycerol + UDPglucose <=> Diglucosyl-1,2 dianteisoheptadecanoylglycerol + proton + UDP in the cytosol. anteisoheptadecanoyl-UDP-glucosyltransferase (diglucosyl), encoded by unknown gene.
- 1,2-Dianteisoheptadecanoyl-sn-glycerol + ATP => ADP + proton + 1,2-dianteisoheptadecanoyl-sn-glycerol 3-phosphate (14-methyl-hexadecanoyl, anteiso-C17) in the cytosol. anteisoheptadecanoyl-Diacylglycerol kinase, encoded by g.30366.CDS.1105.
- Glycerol 3-phosphate + proton + fa1coa,Iso-C14:0 CoA Isotetradecanoyl-CoA => 1-isotetradecanoyl-sn-glycerol 3-phosphate (12-methyl-tridecanoyl, iso-C14) + Coenzyme A in the cytosol. isotetradecanoyl-glycerol-3-phosphate O-acyltransferase, encoded by g.30366.CDS.2594 and g.30366.CDS.1720.
- 1-isotetradecanoyl-sn-glycerol 3-phosphate (12-methyl-tridecanoyl, iso-C14) + fa1coa,Iso-C14:0 CoA Isotetradecanoyl-CoA => Coenzyme A + proton + 1,2-diisotetradecanoyl-sn-glycerol 3-phosphate (12-methyl-tridecanoyl, iso-C14) in the cytosol. isotetradecanoyl-1-acylglycerol-3-phosphate O-acyltransferase, encoded by g.30366.CDS.2470.
- CTP + proton + 1,2-diisotetradecanoyl-sn-glycerol 3-phosphate (12-methyl-tridecanoyl, iso-C14) => CDP-1,2-diisotetradecanoylglycerol (12-methyl-tridecanoyl, iso-C14) + Diphosphate in the cytosol. isotetradecanoyl-phosphatidate cytidylyltransferase, encoded by g.30366.CDS.3322.
- CDP-1,2-diisotetradecanoylglycerol (12-methyl-tridecanoyl, iso-C14) + Glycerol 3-phosphate => CMP + proton + Phosphatidylglycerophosphate (12-methyltridecanoyl, iso-C14) in the cytosol. isotetradecanoyl-CDPdiacylglycerolsn-glycerol-3-phosphate 3-phosphatidyltransferase, encoded by g.30366.CDS.3569.
- Glycerol 3-phosphate + proton + fa3coa,Iso-C15:0 CoA Isopentadecanoyl-CoA => 1-isopentadecanoyl-sn-glycerol 3-phosphate (13-methyl-tetradecanoyl, iso-C15) + Coenzyme A in the cytosol. isopentadecanoyl-glycerol-3-phosphate O-acyltransferase, encoded by g.30366.CDS.1720 and g.30366.CDS.2594.
- 1-isopentadecanoyl-sn-glycerol 3-phosphate (13-methyl-tetradecanoyl, iso-C15) + fa3coa,Iso-C15:0 CoA Isopentadecanoyl-CoA => Coenzyme A + proton + 1,2-diisopentadecanoyl-sn-glycerol 3-phosphate (13-methyl-tetradecanoyl, iso-C15) in the cytosol. isopentadecanoyl-1-acylglycerol-3-phosphate O-acyltransferase, encoded by g.30366.CDS.2470.
- CTP + proton + 1,2-diisopentadecanoyl-sn-glycerol 3-phosphate (13-methyl-tetradecanoyl, iso-C15) => CDP-1,2-diisopentadecanoylglycerol (13-methyl-tetradecanoyl, iso-C15) + Diphosphate in the cytosol. isopentadecanoyl-phosphatidate cytidylyltransferase, encoded by g.30366.CDS.3322.
- CDP-1,2-diisopentadecanoylglycerol (13-methyl-tetradecanoyl, iso-C15) + Glycerol 3-phosphate => CMP + proton + Phosphatidylglycerophosphate (13-methyltetradecanoyl, iso-C15) in the cytosol. isopentadecanoyl-CDPdiacylglycerolsn-glycerol-3-phosphate 3-phosphatidyltransferase, encoded by g.30366.CDS.3569.
- Glycerol 3-phosphate + proton + fa6coa,Iso-C16:0 CoA Isohexadecanoyl-CoA => 1-isohexadecanoyl-sn-glycerol 3-phosphate (14-methyl-pentadecanoyl, iso-C16) + Coenzyme A in the cytosol. isohexadecanoyl-glycerol-3-phosphate O-acyltransferase, encoded by g.30366.CDS.1720 and g.30366.CDS.2594.
- 1-isohexadecanoyl-sn-glycerol 3-phosphate (14-methyl-pentadecanoyl, iso-C16) + fa6coa,Iso-C16:0 CoA Isohexadecanoyl-CoA => Coenzyme A + proton + 1,2-diisohexadecanoyl-sn-glycerol 3-phosphate (14-methyl-pentadecanoyl, iso-C16) in the cytosol. isohexadecanoyl-1-acylglycerol-3-phosphate O-acyltransferase, encoded by g.30366.CDS.2470.
- CTP + proton + 1,2-diisohexadecanoyl-sn-glycerol 3-phosphate (14-methyl-pentadecanoyl, iso-C16) => CDP-1,2-diisohexadecanoylglycerol (14-methyl-pentadecanoyl, iso-C16) + Diphosphate in the cytosol. isohexadecanoyl-phosphatidate cytidylyltransferase, encoded by g.30366.CDS.3322.
- CDP-1,2-diisohexadecanoylglycerol (14-methyl-pentadecanoyl, iso-C16) + Glycerol 3-phosphate => CMP + proton + Phosphatidylglycerophosphate (14-methylpentadecanoyl, iso-C16) in the cytosol. isohexadecanoyl-CDPdiacylglycerolsn-glycerol-3-phosphate 3-phosphatidyltransferase, encoded by g.30366.CDS.3569.
- Glycerol 3-phosphate + fa11coa, Iso-C17:0 CoA Isoheptadecanoyl-CoA => 1-isoheptadecanoyl-sn-glycerol 3-phosphate (15-methyl-hexadecanoyl, iso-C17) + Coenzyme A in the cytosol. isoheptadecanoyl-glycerol-3-phosphate O-acyltransferase, encoded by g.30366.CDS.2594 and g.30366.CDS.1720.
- 1-isoheptadecanoyl-sn-glycerol 3-phosphate (15-methyl-hexadecanoyl, iso-C17) + fa11coa, Iso-C17:0 CoA Isoheptadecanoyl-CoA => Coenzyme A + 1,2-diisoheptadecanoyl-sn-glycerol 3-phosphate (15-methyl-hexadecanoyl, iso-C17) in the cytosol. isoheptadecanoyl-1-acylglycerol-3-phosphate O-acyltransferase, encoded by g.30366.CDS.2470.
- CTP + proton + 1,2-diisoheptadecanoyl-sn-glycerol 3-phosphate (15-methyl-hexadecanoyl, iso-C17) => CDP-1,2-diisoheptadecanoylglycerol (15-methyl-hexadecanoyl, iso-C17) + Diphosphate in the cytosol. isoheptadecanoyl-phosphatidate cytidylyltransferase, encoded by g.30366.CDS.3322.
- CDP-1,2-diisoheptadecanoylglycerol (15-methyl-hexadecanoyl, iso-C17) + Glycerol 3-phosphate => CMP + proton + Phosphatidylglycerophosphate (15-methyl-hexadecanoyl, iso-C17) in the cytosol. isoheptadecanoyl-CDPdiacylglycerolsn-glycerol-3-phosphate 3-phosphatidyltransferase, encoded by g.30366.CDS.3569.
- Water + Phosphatidylglycerophosphate (15-methyl-hexadecanoyl, iso-C17) => Phosphatidylglycerol (15-methyl-hexadecanoyl, iso-C17) + hydrogenphosphate in the cytosol. isoheptadecanoyl-Phosphatidylglycerophosphate phosphohydrolase, encoded by unknown gene.
- CDP-1,2-diisoheptadecanoylglycerol (15-methyl-hexadecanoyl, iso-C17) + L-serine => CMP + proton + Phosphatidylserine (15-methyl-hexadecanoyl, iso-C17) in the cytosol. isoheptadecanoyl-CDPdiacylglycerol-serine O-phosphatidyltransferase, encoded by unknown gene.
- proton + Phosphatidylserine (15-methyl-hexadecanoyl, iso-C17) => carbon dioxide + Phosphatidylethanolamine (15-methyl-hexadecanoyl, iso-C17) in the cytosol. isoheptadecanoyl-phosphatidylserine decarboxylase, encoded by unknown gene.
- Water + 1,2-diisoheptadecanoyl-sn-glycerol 3-phosphate (15-methyl-hexadecanoyl, iso-C17) => 1,2-Diisoheptadecanoyl-sn-glycerol + hydrogenphosphate in the cytosol. isoheptadecanoyl-phosphatidic acid phosphatase, no gene assigned.
- 1,2-Diisoheptadecanoyl-sn-glycerol + ATP => ADP + proton + 1,2-diisoheptadecanoyl-sn-glycerol 3-phosphate (15-methyl-hexadecanoyl, iso-C17) in the cytosol. isoheptadecanoyl-Diacylglycerol kinase, encoded by g.30366.CDS.1105.
- CTP + Glycerol 3-phosphate + proton => CDPglycerol + Diphosphate in the cytosol. glycerol-3-phosphate cytidylyltransferase (EC 2.7.7.39), encoded by g.30366.CDS.3419.
- Glycerol 3-phosphate + Nicotinamide adenine dinucleotide <=> Dihydroxyacetone phosphate + proton + Nicotinamide adenine dinucleotide - reduced in the cytosol. Glycerol-3-Phosphate Dehydrogenase (NAD) (EC 1.1.1.8, 1.1.1.94), encoded by g.30366.CDS.1518 or g.30366.CDS.1518.
- Glycerol 3-phosphate + Nicotinamide adenine dinucleotide phosphate <=> Dihydroxyacetone phosphate + proton + Nicotinamide adenine dinucleotide phosphate - reduced in the cytosol. glycerol-3-phosphate dehydrogenase (NADP) (EC 1.1.1.94), encoded by g.30366.CDS.1518 or g.30366.CDS.1518.
- Glycerol 3-phosphate + O2 => Dihydroxyacetone phosphate + Hydrogen peroxide in the cytosol. glycerol 3 phosphate oxidase (EC 1.1.3.21), encoded by g.30366.CDS.2896.
- CDP-1,2-dioctadecanoylglycerol + L-serine => CMP + proton + phosphatidylserine (dioctadecanoyl, n-C18:0) in the cytosol. Phosphatidylserine syntase (n-C18:0) (EC 2.7.8.8), encoded by unknown gene.
- proton + phosphatidylserine (dioctadecanoyl, n-C18:0) => carbon dioxide + phosphatidylethanolamine (dioctadecanoyl, n-C18:0) in the cytosol. Phosphatidylserine decarboxylase (n-C18:0) (EC 4.1.1.65), encoded by unknown gene.
- Acetyl-CoA + Water + 2,3,4,5-Tetrahydrodipicolinate <=> N Acetyl L 2 amino 6 oxopimelate + Coenzyme A in the cytosol. apolipoprotein N acyl transferase, encoded by g.30366.CDS.1896.
- 1,2-Diacyl-sn-glycerol (didodecanoyl, n-C12:0) + ATP => ADP + proton + 1,2-didodecanoyl-sn-glycerol 3-phosphate in the cytosol. diacylglycerol kinase (n-C12:0), encoded by g.30366.CDS.1105.
- 1,2-Diacyl-sn-glycerol (ditetradecanoyl, n-C14:0) + ATP => ADP + proton + 1,2-ditetradecanoyl-sn-glycerol 3-phosphate in the cytosol. diacylglycerol kinase (n-C14:0), encoded by g.30366.CDS.1105.
- 1,2-Diacyl-sn-glycerol (ditetradec-7-enoyl, n-C14:1) + ATP => ADP + proton + 1,2-ditetradec-7-enoyl-sn-glycerol 3-phosphate in the cytosol. diacylglycerol kinase (n-C14:1), encoded by g.30366.CDS.1105.
- 1,2-Diacyl-sn-glycerol (dihexadecanoyl, n-C16:0) + ATP => ADP + proton + 1,2-dihexadecanoyl-sn-glycerol 3-phosphate in the cytosol. diacylglycerol kinase (n-C16:0) (EC 2.7.1.107), encoded by g.30366.CDS.1105.
- 1,2-Diacyl-sn-glycerol (dihexadec-9-enoyl, n-C16:1) + ATP => ADP + proton + 1,2-dihexadec-9-enoyl-sn-glycerol 3-phosphate in the cytosol. diacylglycerol kinase (n-C16:1), encoded by g.30366.CDS.1105.
- 1,2-Diacyl-sn-glycerol (dioctadecanoyl, n-C18:0) + ATP => ADP + proton + 1,2-dioctadecanoyl-sn-glycerol 3-phosphate in the cytosol. diacylglycerol kinase (n-C18:0), encoded by g.30366.CDS.1105.
- 1,2-Diacyl-sn-glycerol (dioctadec-11-enoyl, n-C18:1) + ATP => ADP + proton + 1,2-dioctadec-11-enoyl-sn-glycerol 3-phosphate in the cytosol. diacylglycerol kinase (n-C18:1), encoded by g.30366.CDS.1105.
- sn-Glycero-3-phosphocholine + Water => Choline + Glycerol 3-phosphate + proton in the cytosol. Glycerophosphodiester Phosphodiesterase (Glycerophosphocholine) (EC 3.1.4.2, 3.1.4.46), encoded by g.30366.CDS.2254 or g.30366.CDS.1819.
- ATP + Choline => ADP + choline phosphate(1-) + proton in the cytosol. Choline Kinase (EC 2.7.1.32), encoded by g.30366.CDS.425.
- 1,2-Dianteisopentadecanoyl-sn-glycerol + ATP => ADP + proton + 1,2-dianteisopentadecanoyl-sn-glycerol 3-phosphate (12-methyl-tetradecanoyl, anteiso-C15) in the cytosol. anteisopentadecanoyl-Diacylglycerol kinase, encoded by g.30366.CDS.1105.
- 1,2-Diisohexadecanoyl-sn-glycerol + ATP => ADP + proton + 1,2-diisohexadecanoyl-sn-glycerol 3-phosphate (14-methyl-pentadecanoyl, iso-C16) in the cytosol. isohexadecanoyl-Diacylglycerol kinase, encoded by g.30366.CDS.1105.
- 1,2-Diisopentadecanoyl-sn-glycerol + ATP => ADP + proton + 1,2-diisopentadecanoyl-sn-glycerol 3-phosphate (13-methyl-tetradecanoyl, iso-C15) in the cytosol. isopentadecanoyl-Diacylglycerol kinase, encoded by g.30366.CDS.1105.
- 1,2-Diisotetradecanoyl-sn-glycerol + ATP => ADP + proton + 1,2-diisotetradecanoyl-sn-glycerol 3-phosphate (12-methyl-tridecanoyl, iso-C14) in the cytosol. isotetradecanoyl-Diacylglycerol kinase, encoded by g.30366.CDS.1105.
- 1-Acyl-sn-glycero-3-phosphoethanolamine (n-C12:0) + Water => laurate + sn-Glycero-3-phosphoethanolamine + proton in the cytosol. Lysophospholipase L1 (2-acylglycerophosphoethanolamine, n-C12:0), encoded by g.30366.CDS.2882.
- sn-Glycero-3-phosphoethanolamine + Water => Ethanolamine + Glycerol 3-phosphate + proton in the cytosol. Glycerophosphodiester phosphodiesterase (Glycerophosphoethanolamine) (EC 3.1.4.2, 3.1.4.46), encoded by g.30366.CDS.2254 or g.30366.CDS.1819.
- 1-Acyl-sn-glycero-3-phosphoethanolamine (n-C14:0) + Water => sn-Glycero-3-phosphoethanolamine + proton + tetradecanoate (n-C14:0) in the cytosol. Lysophospholipase L1 (2-acylglycerophosphoethanolamine, n-C14:0), encoded by g.30366.CDS.2882.
- 1-Acyl-sn-glycero-3-phosphoethanolamine (n-C14:1) + Water => sn-Glycero-3-phosphoethanolamine + proton + tetradecenoate (n-C14:1) in the cytosol. Lysophospholipase L1 (2-acylglycerophosphoethanolamine, n-C14:1), encoded by g.30366.CDS.2882.
- 1-Acyl-sn-glycero-3-phosphoethanolamine (n-C16:0) + Water => sn-Glycero-3-phosphoethanolamine + proton + Hexadecanoate (n-C16:0) in the cytosol. Lysophospholipase L1 (2-acylglycerophosphoethanolamine, n-C16:0), encoded by g.30366.CDS.2882.
- 1-Acyl-sn-glycero-3-phosphoethanolamine (n-C16:1) + Water => sn-Glycero-3-phosphoethanolamine + proton + Hexadecenoate (n-C16:1) in the cytosol. Lysophospholipase L1 (2-acylglycerophosphoethanolamine, n-C16:1), encoded by g.30366.CDS.2882.
- 1-Acyl-sn-glycero-3-phosphoethanolamine (n-C18:0) + Water => sn-Glycero-3-phosphoethanolamine + proton + octadecanoate (n-C18:0) in the cytosol. Lysophospholipase L1 (2-acylglycerophosphoethanolamine, n-C18:0), encoded by g.30366.CDS.2882.
- 1-Acyl-sn-glycero-3-phosphoethanolamine (n-C18:1) + Water => sn-Glycero-3-phosphoethanolamine + proton + octadecenoate (n-C18:1) in the cytosol. Lysophospholipase L1 (2-acylglycerophosphoethanolamine, n-C18:1), encoded by g.30366.CDS.2882.
- 1-Acyl-sn-glycero-3-phosphoglycerol (n-C12:0) + Water => laurate + Glycerophosphoglycerol + proton in the cytosol. Lysophospholipase L1 (2-acylglycerophosphoglycerol, n-C12:0), encoded by g.30366.CDS.2882.
- Glycerophosphoglycerol + Water => Glycerol 3-phosphate + Glycerol + proton in the cytosol. Glycerophosphodiester phosphodiesterase (Glycerophosphoglycerol) (EC 3.1.4.46), encoded by g.30366.CDS.2254 or g.30366.CDS.1819.
- 1-Acyl-sn-glycero-3-phosphoglycerol (n-C14:0) + Water => Glycerophosphoglycerol + proton + tetradecanoate (n-C14:0) in the cytosol. Lysophospholipase L1 (2-acylglycerophosphoglycerol, n-C14:0), encoded by g.30366.CDS.2882.
- 1-Acyl-sn-glycero-3-phosphoglycerol (n-C14:1) + Water => Glycerophosphoglycerol + proton + tetradecenoate (n-C14:1) in the cytosol. Lysophospholipase L1 (2-acylglycerophosphoglycerol, n-C14:1), encoded by g.30366.CDS.2882.
- 1-Acyl-sn-glycero-3-phosphoglycerol (n-C16:0) + Water => Glycerophosphoglycerol + proton + Hexadecanoate (n-C16:0) in the cytosol. Lysophospholipase L1 (2-acylglycerophosphoglycerol, n-C16:0), encoded by g.30366.CDS.2882.
- 1-Acyl-sn-glycero-3-phosphoglycerol (n-C16:1) + Water => Glycerophosphoglycerol + proton + Hexadecenoate (n-C16:1) in the cytosol. Lysophospholipase L1 (2-acylglycerophosphoglycerol, n-C16:1), encoded by g.30366.CDS.2882.
- 1-Acyl-sn-glycero-3-phosphoglycerol (n-C18:0) + Water => Glycerophosphoglycerol + proton + octadecanoate (n-C18:0) in the cytosol. Lysophospholipase L1 (2-acylglycerophosphoglycerol, n-C18:0), encoded by g.30366.CDS.2882.
- 1-Acyl-sn-glycero-3-phosphoglycerol (n-C18:1) + Water => Glycerophosphoglycerol + proton + octadecenoate (n-C18:1) in the cytosol. Lysophospholipase L1 (2-acylglycerophosphoglycerol, n-C18:1), encoded by g.30366.CDS.2882.
- 2-dodecanoyl-sn-glycerol 3-phosphate + Water => laurate + Glycerol 3-phosphate + 2 proton in the cytosol. Lysophospholipase L2 (2-acylglycerophosphotidate, n-C12:0) (EC 3.1.1.5), encoded by g.30366.CDS.2882.
- 2-tetradecanoyl-sn-glycerol 3-phosphate + Water => Glycerol 3-phosphate + 2 proton + tetradecanoate (n-C14:0) in the cytosol. Lysophospholipase L2 (2-acylglycerophosphotidate, n-C14:0) (EC 3.1.1.5), encoded by g.30366.CDS.2882.
- 2-tetradec-7-enoyl-sn-glycerol 3-phosphate + Water => Glycerol 3-phosphate + 2 proton + tetradecenoate (n-C14:1) in the cytosol. Lysophospholipase L2 (2-acylglycerophosphotidate, n-C14:1) (EC 3.1.1.5), encoded by g.30366.CDS.2882.
- 2-hexadecanoyl-sn-glycerol 3-phosphate + Water => Glycerol 3-phosphate + 2 proton + Hexadecanoate (n-C16:0) in the cytosol. Lysophospholipase L2 (2-acylglycerophosphotidate, n-C16:0) (EC 3.1.1.5), encoded by g.30366.CDS.2882.
- 2-hexadec-9-enoyl-sn-glycerol 3-phosphate + Water => Glycerol 3-phosphate + 2 proton + Hexadecenoate (n-C16:1) in the cytosol. Lysophospholipase L2 (2-acylglycerophosphotidate, n-C16:1), encoded by g.30366.CDS.2882.
- 2-octadecanoyl-sn-glycerol 3-phosphate + Water => Glycerol 3-phosphate + 2 proton + octadecanoate (n-C18:0) in the cytosol. Lysophospholipase L2 (2-acylglycerophosphotidate, n-C18:0) (EC 3.1.1.5), encoded by g.30366.CDS.2882.
- 2-octadec-11-enoyl-sn-glycerol 3-phosphate + Water => Glycerol 3-phosphate + 2 proton + octadecenoate (n-C18:1) in the cytosol. Lysophospholipase L2 (2-acylglycerophosphotidate, n-C18:1), encoded by g.30366.CDS.2882.
- 2-Acyl-sn-glycero-3-phosphoethanolamine (n-C12:0) + Water => laurate + sn-Glycero-3-phosphoethanolamine + proton in the cytosol. Lysophospholipase L2 (2-acylglycerophosphoethanolamine, n-C12:0), encoded by g.30366.CDS.2882.
- 2-Acyl-sn-glycero-3-phosphoethanolamine (n-C14:0) + Water => sn-Glycero-3-phosphoethanolamine + proton + tetradecanoate (n-C14:0) in the cytosol. Lysophospholipase L2 (2-acylglycerophosphoethanolamine, n-C14:0), encoded by g.30366.CDS.2882.
- 2-Acyl-sn-glycero-3-phosphoethanolamine (n-C14:1) + Water => sn-Glycero-3-phosphoethanolamine + proton + tetradecenoate (n-C14:1) in the cytosol. Lysophospholipase L2 (2-acylglycerophosphoethanolamine, n-C14:1), encoded by g.30366.CDS.2882.
- 2-Acyl-sn-glycero-3-phosphoethanolamine (n-C16:0) + Water => sn-Glycero-3-phosphoethanolamine + proton + Hexadecanoate (n-C16:0) in the cytosol. Lysophospholipase L2 (2-acylglycerophosphoethanolamine, n-C16:0) (EC 3.1.1.5), encoded by g.30366.CDS.2882.
- 2-Acyl-sn-glycero-3-phosphoethanolamine (n-C16:1) + Water => sn-Glycero-3-phosphoethanolamine + proton + Hexadecenoate (n-C16:1) in the cytosol. Lysophospholipase L2 (2-acylglycerophosphoethanolamine, n-C16:1), encoded by g.30366.CDS.2882.
- 2-Acyl-sn-glycero-3-phosphoethanolamine (n-C18:0) + Water => sn-Glycero-3-phosphoethanolamine + proton + octadecanoate (n-C18:0) in the cytosol. Lysophospholipase L2 (2-acylglycerophosphoethanolamine, n-C18:0) (EC 3.1.1.5), encoded by g.30366.CDS.2882.
- 2-Acyl-sn-glycero-3-phosphoethanolamine (n-C18:1) + Water => sn-Glycero-3-phosphoethanolamine + proton + octadecenoate (n-C18:1) in the cytosol. Lysophospholipase L2 (2-acylglycerophosphoethanolamine, n-C18:1), encoded by g.30366.CDS.2882.
- 2-Acyl-sn-glycero-3-phosphoglycerol (n-C12:0) + Water => laurate + Glycerophosphoglycerol + proton in the cytosol. Lysophospholipase L2 (2-acylglycerophosphoglycerol, n-C12:0), encoded by g.30366.CDS.2882.
- 2-Acyl-sn-glycero-3-phosphoglycerol (n-C14:0) + Water => Glycerophosphoglycerol + proton + tetradecanoate (n-C14:0) in the cytosol. Lysophospholipase L2 (2-acylglycerophosphoglycerol, n-C14:0), encoded by g.30366.CDS.2882.
- 2-Acyl-sn-glycero-3-phosphoglycerol (n-C14:1) + Water => Glycerophosphoglycerol + proton + tetradecenoate (n-C14:1) in the cytosol. Lysophospholipase L2 (2-acylglycerophosphoglycerol, n-C14:1), encoded by g.30366.CDS.2882.
- 2-Acyl-sn-glycero-3-phosphoglycerol (n-C16:0) + Water => Glycerophosphoglycerol + proton + Hexadecanoate (n-C16:0) in the cytosol. Lysophospholipase L2 (2-acylglycerophosphoglycerol, n-C16:0), encoded by g.30366.CDS.2882.
- 2-Acyl-sn-glycero-3-phosphoglycerol (n-C16:1) + Water => Glycerophosphoglycerol + proton + Hexadecenoate (n-C16:1) in the cytosol. Lysophospholipase L2 (2-acylglycerophosphoglycerol, n-C16:1), encoded by g.30366.CDS.2882.
- 2-Acyl-sn-glycero-3-phosphoglycerol (n-C18:0) + Water => Glycerophosphoglycerol + proton + octadecanoate (n-C18:0) in the cytosol. Lysophospholipase L2 (2-acylglycerophosphoglycerol, n-C18:0), encoded by g.30366.CDS.2882.
- 2-Acyl-sn-glycero-3-phosphoglycerol (n-C18:1) + Water => Glycerophosphoglycerol + proton + octadecenoate (n-C18:1) in the cytosol. Lysophospholipase L2 (2-acylglycerophosphoglycerol, n-C18:1), encoded by g.30366.CDS.2882.
- CTP + O-phosphonatoethanaminium(1-) + proton => CDP-ethanolamine(1-) + Diphosphate in the cytosol. Phosphoethanolamine Cytidyltransferase (EC 2.7.7.14), encoded by g.30366.CDS.3223.